Methane metabolism in Methanomethylovorans hollandica (strain DSM 15978 / NBRC 107637 / DMS1)
Subsystem of Path2Models BMID000000142462, a genome-scale metabolic model of Methanomethylovorans hollandica (strain DSM 15978 / NBRC 107637 / DMS1). It holds 38 reactions and 76 genes.
The model assigns no subsystems; reactions are grouped by the KEGG pathway of their KEGG reaction, so a group may be only a fragment of its pathway. Arrows are two-way because the pipeline did not curate directions.

1. D-fructose-1,6-bisphosphate D-glyceraldehyde-3-phosphate-lyase (glycerone-phosphate-forming) (MNXR2184_i), EC 4.1.2.13
   D-fructofuranose 1,6-bisphosphate(4-) ⇌ D-glyceraldehyde 3-phosphate + glycerone phosphate  (intracellular)
   Genes: METHO_RS01260 or METHO_RS01325 or METHO_RS02090

2. ATP:D-fructose-6-phosphate 1-phosphotransferase (MNXR39694_i), EC 2.7.1.11
   H(+) + D-fructofuranose 1,6-bisphosphate(4-) + ADP ⇌ ATP + beta-D-fructofuranose 6-phosphate(2-)  (intracellular)
   Genes: METHO_RS02755 or glpX or METHO_RS09755 or pfkC

3. D-Fructose-1,6-bisphosphate 1-phosphohydrolase (MNXR39683_i), EC 3.1.3.11
   H2O + D-fructofuranose 1,6-bisphosphate(4-) ⇌ beta-D-fructofuranose 6-phosphate(2-) + phosphate  (intracellular)
   Genes: glpX or METHO_RS02755 or METHO_RS09755 or pfkC

4. D-arabino-hex-3-ulose-6-phosphate isomerase (MNXR36673_i), EC 5.3.1.27
   beta-D-fructofuranose 6-phosphate(2-) ⇌ D-arabino-hex-3-ulose 6-phosphate(2-)  (intracellular)
   Genes: hxlB or hxlA

5. D-arabino-hex-3-ulose-6-phosphate formaldehyde-lyase (D-ribulose-5-phosphate-forming) (MNXR5933_i), EC 4.1.2.-, 4.1.2.43
   D-ribulose 5-phosphate(2-) + formaldehyde ⇌ D-arabino-hex-3-ulose 6-phosphate(2-)  (intracellular)
   Genes: METHO_RS01290 or hxlA

6. (S)-malate:NAD+ oxidoreductase (MNXR3464_i), EC 1.1.1.299, 1.1.1.37, 1.1.1.38
   H(+) + NADH(2-) + oxaloacetate ⇌ NAD(+) + (S)-malate  (intracellular)
   Genes: mdh

7. 3-Phospho-D-glycerate:NAD+ 2-oxidoreductase (MNXR4184_i), EC 1.1.1.95
   H(+) + NADH(2-) + 3-phospho-hydroxypyruvate ⇌ 3-phospho-D-glycerate + NAD(+)  (intracellular)
   Genes: serA

8. 2-Phospho-D-glycerate 2,3-phosphomutase (MNXR4195_i), EC 5.4.2.1, 5.4.2.4
   3-phospho-D-glycerate ⇌ 2-phospho-D-glycerate  (intracellular)
   Genes: gpmI or METHO_RS09975

9. 2-phospho-D-glycerate hydro-lyase (phosphoenolpyruvate-forming) (MNXR1898_i), EC 4.2.1.11
   H2O + phosphoenolpyruvate ⇌ 2-phospho-D-glycerate  (intracellular)
   Genes: eno

10. D-Glycerate:NAD+ 2-oxidoreductase (MNXR2769_i), EC 1.1.1.26, 1.1.1.29, 1.1.1.79, 1.1.1.81
   H(+) + NADH(2-) + 3-hydroxypyruvate ⇌ D-glycerate + NAD(+)  (intracellular)
   Genes: METHO_RS09290

11. methanol:NAD+ oxidoreductase (MNXR640_i), EC 1.1.1.244
   H(+) + NADH(2-) + formaldehyde ⇌ methanol + NAD(+)  (intracellular)
   Genes: METHO_RS08335

12. Methanol:oxygen oxidereductase (MNXR10335_i), EC 1.1.3.13
   hydrogen peroxide + formaldehyde ⇌ methanol + dioxygen  (intracellular)
   Genes: METHO_RS08335

13. methanol:ferricytochrome-c oxidoreductase (MNXR14745_i), EC 1.1.2.7
   2 H(+) + 2 ferrocytochrome c + formaldehyde ⇌ methanol + 2 ferricytochrome c  (intracellular)
   Genes: METHO_RS08335

14. O-phospho-L-serine phosphohydrolase (MNXR4486_i), EC 3.1.3.2, 3.1.3.26, 3.1.3.3, 3.1.3.8
   H2O + O-phospho-L-serine ⇌ L-serine + phosphate  (intracellular)
   Genes: serB

15. 5,10-Methylenetetrahydrofolate:glycine hydroxymethyltransferase (MNXR2619_i), EC 2.1.2.1
   (6R)-5,10-methylenetetrahydrofolate + H2O + glycine ⇌ L-serine + (6S)-5,6,7,8-tetrahydrofolate  (intracellular)
   Genes: glyA

16. 5,10-methylenetetrahydromethanopterin:glycine hydroxymethyltransferase (MNXR18595_i), EC 2.1.2.-, 2.1.2.1
   H2O + glycine + 5,10-methylenetetrahydromethanopterin(3-) ⇌ L-serine + 5,6,7,8-tetrahydromethanopterin(3-)  (intracellular)
   Genes: glyA

17. R08058 (MNXR17799_i), EC 4.3.-.-
   H2O + 5,10-methylenetetrahydromethanopterin(3-) ⇌ formaldehyde + 5,6,7,8-tetrahydromethanopterin(3-)  (intracellular)
   Genes: METHO_RS01290 or fae

18. Formylmethanofuran:5,6,7,8-tetrahydromethanopterin 5-formyltransferase (MNXR6072_i), EC 2.3.1.101
   H(+) + N-formylmethanofuran(5-) + 5,6,7,8-tetrahydromethanopterin(3-) ⇌ methanofuranate(4-) + N(5)-formyl-5,6,7,8-tetrahydromethanopterin(3-)  (intracellular)
   Genes: fhcD

19. R08060 (MNXR17801_i), EC 1.2.99.5
   N-formylmethanofuran(5-) + H2O ⇌ methanofuranate(4-) + formate  (intracellular)
   Genes: METHO_RS03525 or METHO_RS03530 or METHO_RS03535 or METHO_RS03540 or METHO_RS03545 or METHO_RS05195 or METHO_RS07485 or METHO_RS08665 or METHO_RS08670 or METHO_RS09315

20. Formylmethanofuran:(acceptor) oxidoreductase (MNXR56435_i), EC 1.2.99.5
   4 H(+) + methanofuranate(4-) + CO(2) + AH2 ⇌ N-formylmethanofuran(5-) + H2O + an oxidized electron acceptor  (intracellular)
   Genes: METHO_RS03525 or METHO_RS03530 or METHO_RS03535 or METHO_RS03540 or METHO_RS03545 or METHO_RS05195 or METHO_RS07485 or METHO_RS08665 or METHO_RS08670 or METHO_RS09315

21. 5,10-Methenyltetrahydromethanopterin 10-hydrolase (decyclizing) (MNXR5519_i), EC 3.5.4.27
   H2O + 5,10-(methanylylidene)tetrahydromethanopterin(2-) ⇌ H(+) + N(5)-formyl-5,6,7,8-tetrahydromethanopterin(3-)  (intracellular)
   Genes: mch

22. carbon monoxide dehydrogenase/acetyl-CoA synthase (CODH/ACS) (MNXR18594_i), EC 1.2.7.4, 1.2.99.2, 2.1.1.245, 2.3.1.-, 2.3.1.169
   H(+) + acetyl-CoA(4-) + 5,6,7,8-tetrahydromethanopterin(3-) ⇌ CoA + 5-methyl-5,6,7,8-tetrahydromethanopterin + carbon monoxide(1+)  (intracellular)
   Genes: cdhC or cdhD or acsC or cdhA or cdhB or cooS

23. 5-Methyl-5,6,7,8-tetrahydromethanopterin:2-mercaptoethanesulfonate 2-methyltransferas (MNXR5759_i), EC 2.1.1.86
   5,6,7,8-tetrahydromethanopterin(3-) + methyl-CoM(1-) ⇌ 5-methyl-5,6,7,8-tetrahydromethanopterin + coenzyme M  (intracellular)
   Genes: METHO_RS04395 or mtrH or mtrG or METHO_RS10025 or mtrA or METHO_RS10035 or mtrC or mtrD or mtrE

24. Coenzyme B:coenzyme M:methanophenazine oxidoreductase (MNXR36055_i), EC 1.8.98.1
   methanophenazine + coenzyme M + Coenzyme B ⇌ CoM-S-S-CoB(4-) + dihydromethanophenazine  (intracellular)
   Genes: hdrB or hdrC or hdrA2

25. 2-(Methylthio)ethanesulfonate:N-(7-thioheptanoyl)-3-O-phosphothreonine S-(2-sulfoethyl)thiotransferase (MNXR36056_i), EC 2.8.4.1
   methyl-CoM(1-) + Coenzyme B ⇌ CoM-S-S-CoB(4-) + methane  (intracellular)
   Genes: atwA or METHO_RS01620 or mcrB or mcrD or mcrC or mcrG or mcrA

26. Trimethylamine methyltransferase (MNXR5085_i), EC 2.1.1.247, 2.1.1.250
   methyl-CoM(1-) + dimethylaminium ⇌ trimethylamine + coenzyme M  (intracellular)
   Genes: mttB

27. carbon-monoxide,water:ferredoxin oxidoreductase (MNXR8397_i), EC 1.2.7.4
   CO(2) + reduced ferredoxin ⇌ oxidized ferredoxin + H2O + carbon monoxide(1+)  (intracellular)
   Genes: cooS or cdhA or cdhB

28. pyruvate:ferredoxin 2-oxidoreductase (CoA-acetylating) (MNXR56605_i), EC 1.2.7.-, 1.2.7.1
   H(+) + CO(2) + reduced ferredoxin + acetyl-CoA(4-) ⇌ CoA + oxidized ferredoxin + pyruvate  (intracellular)
   Genes: METHO_RS11700 or porD or porA or porB or METHO_RS11505

29. ATP:pyruvate,water phosphotransferase (MNXR4414_i), EC 2.7.9.2
   H2O + pyruvate + ATP ⇌ 2 H(+) + AMP + phosphoenolpyruvate + phosphate  (intracellular)
   Genes: ppsA or pyk

30. L-Serine:glyoxylate aminotransferase (MNXR5465_i), EC 2.6.1.45
   L-serine + glyoxylate ⇌ glycine + 3-hydroxypyruvate  (intracellular)
   Genes: glyA

31. Hydrogen:Coenzyme F420 oxidoreductase (MNXR55332_i), EC 1.12.98.1
   H(+) + reduced coenzyme F420 ⇌ H(+) + coenzyme gamma-F420-2(4-) + H2  (intracellular)
   Genes: METHO_RS01505 or METHO_RS06515

32. L-glutamate:coenzyme F420-1 ligase (GDP-forming) (MNXR55557_i), EC 6.3.2.34
   H(+) + coenzyme F420-1(3-) + GTP + L-glutamate ⇌ H(+) + GDP(2-) + coenzyme gamma-F420-2(4-) + phosphate  (intracellular)
   Genes: METHO_RS09965

33. L-glutamate:coenzyme F420-0 ligase (GDP-forming) (MNXR55556_i), EC 6.3.2.31
   H(+) + F420-0(2-) + GTP + L-glutamate ⇌ H(+) + coenzyme F420-1(3-) + GDP(2-) + phosphate  (intracellular)
   Genes: METHO_RS09965

34. sulfopyruvate carboxy-lyase (MNXR4878_i), EC 4.1.1.79
   H(+) + 3-sulfonatopyruvate(2-) ⇌ CO(2) + sulfoacetaldehyde  (intracellular)
   Genes: comE

35. (2S)-lactyl-2-diphospho-5'-guanosine:7,8-didemethyl-8-hydroxy-5-deazariboflavin lactylphosphotransferase (MNXR3262_i), EC 2.7.8.28
   H(+) + GMP(3-) + F420-0(2-) ⇌ 7,8-didemethyl-8-hydroxy-5-deazariboflavin + L-lactyl-2-diphospho-5'-guanosine  (intracellular)
   Genes: cofD

36. 4-hydroxyphenylpyruvate:5-amino-6-(D-ribitylamino)uracil 4-hydroxybenzyltransferase (MNXR9048_i), EC 2.5.1.77
   3 H(+) + NH4(+) + 7,8-didemethyl-8-hydroxy-5-deazariboflavin + oxalate(2-) + 2 5'-deoxyadenosine + 2 L-methionine zwitterion ⇌ H(+) + 3-(4-hydroxyphenyl)pyruvate + 2 S-adenosyl-L-methionine + H2O + 5-amino-6-(D-ribitylamino)uracil  (intracellular)
   Genes: cofH or cofH or cofG

37. GTP:2-phospho-L-lactate guanylyltransferase (MNXR3325_i), EC 2.7.7.68
   H(+) + (2S)-2-phospholactate + GTP ⇌ diphosphate(3-) + L-lactyl-2-diphospho-5'-guanosine  (intracellular)
   Genes: cofC

38. Acetate:CoA ligase (AMP-forming) (MNXR453_i), EC 6.2.1.1
   diphosphate(3-) + AMP + acetyl-CoA(4-) ⇌ CoA + acetate + ATP  (intracellular)
   Genes: METHO_RS06405 or METHO_RS09805 or acs